One subsystem of 793_or_mb1_mdr_rdr_dp_mb2_lib_bz_fix (JorgeAEP/JorgeEspejel_MasterThesis), a genome-scale metabolic model of an organism or community that the file does not name: 96 reactions and 8 genes.
The model file names no subsystems; reactions are grouped by the subsystem or pathway that their identifiers have in BiGG, VMH, KEGG or MetaCyc, so a group may be only a fragment of its pathway.

reaction | equation | compartment | EC | gene rule | PMID
3 Hydroxyacyl ACPCoA Transacylase | (R)-3-Hydroxytetradecanoyl-[acyl-carrier protein] + CoA <=> Acyl carrier protein + (R)-3-hydroxytetradecanoyl-coa | cytosol | - | COIDJP_03916 | -
3 hydroxyacyl Coa dehydratase   3R  3 hydroxytetradecanoyl CoA | (R)-3-hydroxytetradecanoyl-coa <=> H2O + Trans-Tetradec-2-enoyl-CoA | cytosol | - | COIDJP_06053 | -
R hydroxy acyl CoA thioesterase  C140 | (R)-3-hydroxytetradecanoyl-coa + H2O => 3 Hydroxytetradecanoic acid + CoA + H+ | cytosol | - | COIDJP_06125 | -
R 3 Hydroxyacid Acyl CoA Synthetase  C140 | 3 Hydroxytetradecanoic acid + ATP + CoA => (R)-3-hydroxytetradecanoyl-coa + AMP + Diphosphate | cytosol | - | COIDJP_00268 or COIDJP_00269 or COIDJP_06367 | -
3R  3 Hydroxyacyl CoANADP oxidoreductase | 3-Oxotetradecanoyl-CoA + H+ + NADPH <=> (R)-3-hydroxytetradecanoyl-coa + NADP+ | cytosol | 1.1.1.36 | COIDJP_00508 | -
R 3 Hydroxyacid Acyl CoA Synthetase  C40 | ATP + (R)-3-Hydroxybutanoate + CoA => (R)-3-Hydroxybutyryl-CoA + AMP + Diphosphate | cytosol | - | COIDJP_00268 or COIDJP_00269 or COIDJP_06367 | -
3 Hydroxy 4 Acetylthiobutanoyl CoA Hydrolase | 3 Hydroxy 4 acetylthiobutanyl CoA + H2O => 3 Hydroxy 4 acetylthiobutanoic acid + CoA + H+ | cytosol | - | COIDJP_06125 | -
3R  3 Hydroxyacyl CoANADP oxidoreductase | 3-Oxodecanoyl-CoA + H+ + NADPH <=> (R)-Hydroxydecanoyl-CoA + NADP+ | cytosol | 1.1.1.36 | COIDJP_00508 | -
3 hydroxyacyl Coa dehydratase   3R  3 hydroxydecanoyl CoA | (R)-Hydroxydecanoyl-CoA <=> Trans-Dec-2-enoyl-CoA + H2O | cytosol | - | COIDJP_06053 | -
R hydroxy acyl CoA thioesterase  C100 | (R)-Hydroxydecanoyl-CoA + H2O => 3 hydroxydecanoic acid + CoA + H+ | cytosol | - | COIDJP_06125 | -
R 3 Hydroxyacid Acyl CoA Synthetase  C100 | 3 hydroxydecanoic acid + ATP + CoA => (R)-Hydroxydecanoyl-CoA + AMP + Diphosphate | cytosol | - | COIDJP_00268 or COIDJP_00269 or COIDJP_06367 | -
3R  3 Hydroxyacyl CoANADP oxidoreductase | 3 oxo 4Z decenoyl CoA + H+ + NADPH <=> 3 Hydroxy 4Z decenoyl CoA + NADP+ | cytosol | - | COIDJP_00508 | -
3 hydroxyacyl Coa dehydratase   R  3 hydroxy  4Z  decenyl CoA | 3 Hydroxy 4Z decenoyl CoA <=> 2 trans 4 cis decadienoyl CoA + H2O | cytosol | - | COIDJP_06053 | -
R hydroxy phenyl acyl CoA thioesterase  C101 | 3 Hydroxy 4Z decenoyl CoA + H2O => 3 Hydroxy 4Z decenic acid + CoA + H+ | cytosol | - | COIDJP_06125 | -
R 3 Hydroxyacid Acyl CoA Synthetase  C101 | 3 Hydroxy 4Z decenic acid + ATP + CoA => 3 Hydroxy 4Z decenoyl CoA + AMP + Diphosphate | cytosol | - | COIDJP_00268 or COIDJP_00269 or COIDJP_06367 | -
R  Hydroxyacyl CoANADP oxidoreductase | 3-Oxododecanoyl-CoA + H+ + NADPH <=> (R)-3-Hydroxydodecanoyl-CoA + NADP+ | cytosol | - | COIDJP_00508 | -
3 hydroxyacyl Coa dehydratase   3R  3 hydroxydodecanoyl CoA | (R)-3-Hydroxydodecanoyl-CoA <=> Trans-Dodec-2-enoyl-CoA + H2O | cytosol | - | COIDJP_06053 | -
R hydroxy acyl CoA thioesterase  C120 | (R)-3-Hydroxydodecanoyl-CoA + H2O => 3 Hydroxydodecanoic acid + CoA + H+ | cytosol | - | COIDJP_06125 | -
R 3 Hydroxyacid Acyl CoA Synthetase  C120 | 3 Hydroxydodecanoic acid + ATP + CoA => (R)-3-Hydroxydodecanoyl-CoA + AMP + Diphosphate | cytosol | - | COIDJP_00268 or COIDJP_00269 or COIDJP_06367 | -
R  Hydroxyacyl CoANADP oxidoreductase | 3 oxo 5Z dodedecenyl CoA + H+ + NADPH <=> (R)-Hydroxydodecanoyl-5-en-CoA + NADP+ | cytosol | - | COIDJP_00508 | -
3 hydroxyacyl Coa dehydratase   3R  3 hydroxy  5Z  dodedecenyl CoA | (R)-Hydroxydodecanoyl-5-en-CoA <=> Trans cis dodedeca 2 5 dienoyl CoA + H2O | cytosol | - | COIDJP_06053 | -
R hydroxy acyl CoA thioesterase  C121 | (R)-Hydroxydodecanoyl-5-en-CoA + H2O => 3 Hydroxydodecanoic 5 en acid + CoA + H+ | cytosol | - | COIDJP_06125 | -
R 3 Hydroxyacid Acyl CoA Synthetase  C121 | 3 Hydroxydodecanoic 5 en acid + ATP + CoA => (R)-Hydroxydodecanoyl-5-en-CoA + AMP + Diphosphate | cytosol | - | COIDJP_00268 or COIDJP_00269 or COIDJP_06367 | -
R  Hydroxyacyl CoANADP oxidoreductase | 3 oxo 6Z dodedecenyl CoA + H+ + NADPH <=> 3 hydroxy 6Z dodedecenyl CoA + NADP+ | cytosol | - | COIDJP_00508 | -
3 hydroxyacyl Coa dehydratase   R  3 hydroxy  6Z  dodedecenyl CoA | 3 hydroxy 6Z dodedecenyl CoA <=> Trans cis dodedec 2 6 dienoyl CoA + H2O | cytosol | - | COIDJP_06053 | -
R hydroxy acyl CoA thioesterase  C121d6 | 3 hydroxy 6Z dodedecenyl CoA + H2O => 3 Hydroxydodecanoic 6 en acid + CoA + H+ | cytosol | - | COIDJP_06125 | -
R 3 Hydroxyacid Acyl CoA Synthetase  C121d6 | 3 Hydroxydodecanoic 6 en acid + ATP + CoA => 3 hydroxy 6Z dodedecenyl CoA + AMP + Diphosphate | cytosol | - | COIDJP_00268 or COIDJP_00269 or COIDJP_06367 | -
R  Hydroxyacyl CoANADP oxidoreductase | 3 oxo 5Z tetradecenyl CoA + H+ + NADPH <=> 3 hydroxy 5Z tetradecenyl CoA + NADP+ | cytosol | - | COIDJP_00508 | -
3 hydroxyacyl Coa dehydratase   3R  3 hydroxy  5Z  tetradecenyl CoA | 3 hydroxy 5Z tetradecenyl CoA <=> H2O + Trans cis tetradeca 2 5 dienoyl CoA | cytosol | - | COIDJP_06053 | -
R hydroxy acyl CoA thioesterase  C141 | 3 hydroxy 5Z tetradecenyl CoA + H2O => 3 hydroxy 5Z tetradecenic acid + CoA + H+ | cytosol | - | COIDJP_06125 | -
R 3 Hydroxyacid Acyl CoA Synthetase  C141 | 3 hydroxy 5Z tetradecenic acid + ATP + CoA => 3 hydroxy 5Z tetradecenyl CoA + AMP + Diphosphate | cytosol | - | COIDJP_00268 or COIDJP_00269 or COIDJP_06367 | -
R  Hydroxyacyl CoANADP oxidoreductase | 3 oxo 7Z tetradecenyl CoA + H+ + NADPH <=> (R)-3-hydroxy-cis-myristol-7-eoyl-CoA + NADP+ | cytosol | - | COIDJP_00508 | -
3 hydroxyacyl Coa dehydratase   3R  3 hydroxy  7Z  tetradecenyl CoA | (R)-3-hydroxy-cis-myristol-7-eoyl-CoA <=> H2O + Trans cis tetradeca 2 7 dienoyl CoA | cytosol | - | COIDJP_06053 | -
R hydroxy acyl CoA thioesterase  C141 | (R)-3-hydroxy-cis-myristol-7-eoyl-CoA + H2O => 3 hydroxy cis myristol 7 en + CoA + H+ | cytosol | - | COIDJP_06125 | -
R 3 Hydroxyacid Acyl CoA Synthetase  C141 | 3 hydroxy cis myristol 7 en + ATP + CoA => (R)-3-hydroxy-cis-myristol-7-eoyl-CoA + AMP + Diphosphate | cytosol | - | COIDJP_00268 or COIDJP_00269 or COIDJP_06367 | -
R  Hydroxyacyl CoANADP oxidoreductase | 3 oxo 5Z 8Z tetradec dienyl CoA + H+ + NADPH <=> 3 hydroxy 5Z 8Z tetradecedienyl CoA + NADP+ | cytosol | - | COIDJP_00508 | -
3 hydroxyacyl Coa dehydratase   3R  3 hydroxy 5Z 8Z  tetradecedienyl CoA | 3 hydroxy 5Z 8Z tetradecedienyl CoA <=> H2O + Trans cis cis tetradec 2 5 8 trienoyl CoA | cytosol | - | COIDJP_06053 | -
R hydroxy acyl CoA thioesterase  C142 | 3 hydroxy 5Z 8Z tetradecedienyl CoA + H2O => 3 hydroxy 5Z 8Z tetradecedienic acid + CoA + H+ | cytosol | - | COIDJP_06125 | -
R 3 Hydroxyacid Acyl CoA Synthetase  C142 | 3 hydroxy 5Z 8Z tetradecedienic acid + ATP + CoA => 3 hydroxy 5Z 8Z tetradecedienyl CoA + AMP + Diphosphate | cytosol | - | COIDJP_00268 or COIDJP_00269 or COIDJP_06367 | -
3R  3 Hydroxyacyl CoANADP oxidoreductase | 3-Oxohexanoyl-CoA + H+ + NADPH <=> (R)-Hydroxyhexanoyl-CoA + NADP+ | cytosol | 1.1.1.36 | COIDJP_00508 | -
3 hydroxyacyl Coa dehydratase   3R  3 hydroxyhexanoyl CoA | (R)-Hydroxyhexanoyl-CoA <=> H2O + Trans-Hex-2-enoyl-CoA | cytosol | - | COIDJP_00266 or COIDJP_06053 | -
R hydroxy acyl CoA thioesterase  C60 | (R)-Hydroxyhexanoyl-CoA + H2O => 3 hydroxyhexanoic acid + CoA + H+ | cytosol | - | COIDJP_06125 | -
R 3 Hydroxyacid Acyl CoA Synthetase  C60 | 3 hydroxyhexanoic acid + ATP + CoA => (R)-Hydroxyhexanoyl-CoA + AMP + Diphosphate | cytosol | - | COIDJP_00268 or COIDJP_00269 or COIDJP_06367 | -
3R  3 Hydroxyacyl CoANADP oxidoreductase | 3 oxoheptanoyl CoA + H+ + NADPH <=> 3 Hydroxyheptanoyl CoA + NADP+ | cytosol | - | COIDJP_00508 | -
3 hydroxyacyl Coa dehydratase   3R  3 hydroxyheptanoyl CoA | 3 Hydroxyheptanoyl CoA <=> H2O + Hep 2 enoyl CoA | cytosol | - | COIDJP_00266 or COIDJP_06053 | -
R hydroxy acyl CoA thioesterase  C70 | 3 Hydroxyheptanoyl CoA + H2O => 3 hydroxyheptanoic acid + CoA + H+ | cytosol | - | COIDJP_06125 | -
R 3 Hydroxyacid Acyl CoA Synthetase  C70 | 3 hydroxyheptanoic acid + ATP + CoA => 3 Hydroxyheptanoyl CoA + AMP + Diphosphate | cytosol | - | COIDJP_00268 or COIDJP_00269 or COIDJP_06367 | -
3R  3 Hydroxyacyl CoANADP oxidoreductase | 3-Oxooctanoyl-CoA + H+ + NADPH <=> (R)-Hydroxyoctanoyl-CoA + NADP+ | cytosol | 1.1.1.36 | COIDJP_00508 | -
3 hydroxyacyl Coa dehydratase   3R  3 hydroxyoctanoyl CoA | (R)-Hydroxyoctanoyl-CoA <=> H2O + Trans-Oct-2-enoyl-CoA | cytosol | - | COIDJP_00266 or COIDJP_06053 | -
R hydroxy acyl CoA thioesterase  C80 | (R)-Hydroxyoctanoyl-CoA + H2O => 3 hydroxyoctanoic acid + CoA + H+ | cytosol | - | COIDJP_06125 | -
R 3 Hydroxyacid Acyl CoA Synthetase  C80 | 3 hydroxyoctanoic acid + ATP + CoA => (R)-Hydroxyoctanoyl-CoA + AMP + Diphosphate | cytosol | - | COIDJP_00268 or COIDJP_00269 or COIDJP_06367 | -
3R  3 Hydroxyacyl CoANADP oxidoreductase | 3 Oxononanoyl CoA + H+ + NADPH <=> 3 Hydroxynonanoyl CoA + NADP+ | cytosol | - | COIDJP_00508 | -
3 hydroxyacyl Coa dehydratase   3R  3 hydroxynonanoyl CoA | 3 Hydroxynonanoyl CoA <=> H2O + Nona 2 enoyl CoA | cytosol | - | COIDJP_00266 or COIDJP_06053 | -
R hydroxy acyl CoA thioesterase  C90 | 3 Hydroxynonanoyl CoA + H2O => 3 hydroxynonanoic acid + CoA + H+ | cytosol | - | COIDJP_06125 | -
R 3 Hydroxyacid Acyl CoA Synthetase  C90 | 3 hydroxynonanoic acid + ATP + CoA => 3 Hydroxynonanoyl CoA + AMP + Diphosphate | cytosol | - | COIDJP_00268 or COIDJP_00269 or COIDJP_06367 | -
R  Hydroxyacyl CoANADP oxidoreductase | 3 Oxophenyldecanoyl CoA + H+ + NADPH <=> 3 Hydroxyphenyldecanoyl CoA + NADP+ | cytosol | - | COIDJP_00508 | -
3 hydroxyacyl Coa dehydratase   3R  3 hydroxyphenyldecanoyl CoA | 3 Hydroxyphenyldecanoyl CoA <=> H2O + Phenyl deca 2 enoyl CoA | cytosol | - | COIDJP_06053 | -
R hydroxy phenyl acyl CoA thioesterase  Phenyl C100 | 3 Hydroxyphenyldecanoyl CoA + H2O => 3 Hydroxy 10 phenyldecanoic acid + CoA + H+ | cytosol | - | COIDJP_06125 | -
R 3 Hydroxyacid Acyl CoA Synthetase  Phenyl C100 | 3 Hydroxy 10 phenyldecanoic acid + ATP + CoA => 3 Hydroxyphenyldecanoyl CoA + AMP + Diphosphate | cytosol | - | COIDJP_00268 or COIDJP_00269 | -
R  Hydroxyacyl CoANADP oxidoreductase | 3 Oxophenylbutanoyl CoA + H+ + NADPH <=> 3 Hydroxyphenylbutanoyl CoA + NADP+ | cytosol | - | COIDJP_00508 | -
3 hydroxyacyl Coa dehydratase   3R  3 hydroxyphenylbutanoyl CoA | 3 Hydroxyphenylbutanoyl CoA <=> H2O + 4 Phenyl but 2 enoyl CoA | cytosol | - | COIDJP_06053 | -
R hydroxy phenyl acyl CoA thioesterase  Phenyl C40 | 3 Hydroxyphenylbutanoyl CoA + H2O => 3 Hydroxyphenylbutanoic acid + CoA + H+ | cytosol | - | COIDJP_06125 | -
R 3 Hydroxyacid Acyl CoA Synthetase  Phenyl C40 | 3 Hydroxyphenylbutanoic acid + ATP + CoA => 3 Hydroxyphenylbutanoyl CoA + AMP + Diphosphate | cytosol | - | COIDJP_00268 or COIDJP_00269 | -
R  Hydroxyacyl CoANADP oxidoreductase | 3 Oxophenylpentanoyl CoA + H+ + NADPH <=> 3 Hydroxyphenylpentanoyl CoA + NADP+ | cytosol | - | COIDJP_00508 | -
3 hydroxyacyl Coa dehydratase   3R  3 hydroxyphenylpentanoyl CoA | 3 Hydroxyphenylpentanoyl CoA <=> H2O + Phenyl pent 2 enoyl CoA | cytosol | - | COIDJP_00266 or COIDJP_06053 | -
R hydroxy phenyl acyl CoA thioesterase  Phenyl C50 | 3 Hydroxyphenylpentanoyl CoA + H2O => 3 Hydroxy 5 phenylpentanoic acic + CoA + H+ | cytosol | - | COIDJP_06125 | -
R 3 Hydroxyacid Acyl CoA Synthetase  Phenyl C50 | 3 Hydroxy 5 phenylpentanoic acic + ATP + CoA => 3 Hydroxyphenylpentanoyl CoA + AMP + Diphosphate | cytosol | - | COIDJP_00268 or COIDJP_00269 | -
R  Hydroxyacyl CoANADP oxidoreductase | 3 Oxophenylhexanoyl CoA + H+ + NADPH <=> 3 Hydroxyphenylhexanoyl CoA + NADP+ | cytosol | - | COIDJP_00508 | -
3 hydroxyacyl Coa dehydratase   3R  3 hydroxyphenylhexanoyl CoA | 3 Hydroxyphenylhexanoyl CoA <=> H2O + Phenyl hexa 2 enoyl CoA | cytosol | - | COIDJP_00266 or COIDJP_06053 | -
R hydroxy phenyl acyl CoA thioesterase  Phenyl C60 | 3 Hydroxyphenylhexanoyl CoA + H2O => 3 Hydroxy 6 phenylhexanoic acid + CoA + H+ | cytosol | - | COIDJP_06125 | -
R 3 Hydroxyacid Acyl CoA Synthetase  Phenyl C60 | 3 Hydroxy 6 phenylhexanoic acid + ATP + CoA => 3 Hydroxyphenylhexanoyl CoA + AMP + Diphosphate | cytosol | - | COIDJP_00268 or COIDJP_00269 | -
R  Hydroxyacyl CoANADP oxidoreductase | 3 Oxophenylheptanoyl CoA + H+ + NADPH <=> 3 Hydroxyphenylheptanoyl CoA + NADP+ | cytosol | - | COIDJP_00508 | -
3 hydroxyacyl Coa dehydratase   3R  3 hydroxyphenylheptanoyl CoA | 3 Hydroxyphenylheptanoyl CoA <=> H2O + Phenyl hepta 2 enoyl CoA | cytosol | - | COIDJP_00266 or COIDJP_06053 | -
R hydroxy phenyl acyl CoA thioesterase  Phenyl C70 | 3 Hydroxyphenylheptanoyl CoA + H2O => 3 Hydroxy 7 phenylheptanoic acid + CoA + H+ | cytosol | - | COIDJP_06125 | -
R 3 Hydroxyacid Acyl CoA Synthetase  Phenyl C70 | 3 Hydroxy 7 phenylheptanoic acid + ATP + CoA => 3 Hydroxyphenylheptanoyl CoA + AMP + Diphosphate | cytosol | - | COIDJP_00268 or COIDJP_00269 | -
R  Hydroxyacyl CoANADP oxidoreductase | 3 Oxophenyloctanoyl CoA + H+ + NADPH <=> 3 Hydroxyphenyloctanoyl CoA + NADP+ | cytosol | - | COIDJP_00508 | -
3 hydroxyacyl Coa dehydratase   3R  3 hydroxyphenyloctanoyl CoA | 3 Hydroxyphenyloctanoyl CoA <=> H2O + Phenyl octa 2 enoyl CoA | cytosol | - | COIDJP_00266 or COIDJP_06053 | -
R hydroxy phenyl acyl CoA thioesterase  Phenyl C80 | 3 Hydroxyphenyloctanoyl CoA + H2O => 3 Hydroxy 8 phenyloctanoic acid + CoA + H+ | cytosol | - | COIDJP_06125 | -
R 3 Hydroxyacid Acyl CoA Synthetase  Phenyl C80 | 3 Hydroxy 8 phenyloctanoic acid + ATP + CoA => 3 Hydroxyphenyloctanoyl CoA + AMP + Diphosphate | cytosol | - | COIDJP_00268 or COIDJP_00269 | -
R  Hydroxyacyl CoANADP oxidoreductase | 3 Oxophenylnonanoyl CoA + H+ + NADPH <=> 3 Hydroxyphenylnonanoyl CoA + NADP+ | cytosol | - | COIDJP_00508 | -
3 hydroxyacyl Coa dehydratase   3R  3 hydroxyphenylnonanoyl CoA | 3 Hydroxyphenylnonanoyl CoA <=> H2O + Phenyl nona 2 enoyl CoA | cytosol | - | COIDJP_00266 or COIDJP_06053 | -
R hydroxy phenyl acyl CoA thioesterase  Phenyl C90 | 3 Hydroxyphenylnonanoyl CoA + H2O => 3 Hydroxy 9 phenylnonanoic acid + CoA + H+ | cytosol | - | COIDJP_06125 | -
R 3 Hydroxyacid Acyl CoA Synthetase  Phenyl C90 | 3 Hydroxy 9 phenylnonanoic acid + ATP + CoA => 3 Hydroxyphenylnonanoyl CoA + AMP + Diphosphate | cytosol | - | COIDJP_00268 or COIDJP_00269 | -
R  Hydroxyacyl CoANADP oxidoreductase | 3 Oxo 6 acetylthiohexanoyl CoA + H+ + NADPH <=> 3 Hydroxy 6 acetylthiohexanoyl CoA + NADP+ | cytosol | - | COIDJP_00508 | -
3 hydroxyacyl Coa dehydratase   3R  3 hydroxy 6 acetylthiohexanoyl CoA | 3 Hydroxy 6 acetylthiohexanoyl CoA <=> 6 acetylthiohex 2 enoyl CoA + H2O | cytosol | - | COIDJP_00266 or COIDJP_06053 | -
R hydroxy acetylthio acyl CoA thioesterase  Acetylthio C60 | 3 Hydroxy 6 acetylthiohexanoyl CoA + H2O => 3 Hydroxy 6acetylthiohexanoic acid + CoA + H+ | cytosol | - | COIDJP_06125 | -
R 3 Hydroxyacid Acyl CoA Synthetase  Acetylthio C60 | 3 Hydroxy 6acetylthiohexanoic acid + ATP + CoA => 3 Hydroxy 6 acetylthiohexanoyl CoA + AMP + Diphosphate | cytosol | - | COIDJP_00268 or COIDJP_00269 | -
R 3 Hydroxyacid Acyl CoA Synthetase  C160 | 3 Hydroxyhexadecanoic acid + ATP + CoA => 3 Hydroxyhexadecanoyl CoA + AMP + Diphosphate | cytosol | - | COIDJP_00268 or COIDJP_00269 or COIDJP_06367 | -
3 hydroxyacyl Coa dehydratase   3R  3 hydroxyhexadecanoyl CoA | 3 Hydroxyhexadecanoyl CoA <=> H2O + Trans-Hexadec-2-enoyl-CoA | cytosol | - | COIDJP_06053 | -
R hydroxy acyl CoA thioesterase  C160 | 3 Hydroxyhexadecanoyl CoA + H2O => 3 Hydroxyhexadecanoic acid + CoA + H+ | cytosol | - | COIDJP_06125 | -
R 3 Hydroxyacid Acyl CoA Synthetase  C50 | 3 Hydroxypentanoic acid + ATP + CoA => 3 Hydroxpypentoyl CoA + AMP + Diphosphate | cytosol | - | COIDJP_00268 or COIDJP_00269 or COIDJP_06367 | -
3 hydroxyacyl Coa dehydratase   3R  3 hydroxypentanoyl CoA | 3 Hydroxpypentoyl CoA <=> H2O + Pent-2-enoyl-CoA | cytosol | - | COIDJP_00266 or COIDJP_06053 | -
R hydroxy acyl CoA thioesterase  C50 | 3 Hydroxpypentoyl CoA + H2O => 3 Hydroxypentanoic acid + CoA + H+ | cytosol | - | COIDJP_06125 | -
R 3 Hydroxyacid Acyl CoA Synthetase  Acetylthio C40 | 3 Hydroxy 4 acetylthiobutanoic acid + ATP + CoA => 3 Hydroxy 4 acetylthiobutanyl CoA + AMP + Diphosphate | cytosol | - | COIDJP_00268 or COIDJP_00269 | -
3 hydroxyacyl Coa dehydratase   3R  3 hydroxy 4 acetylthiobutanoyl CoA | 3 Hydroxy 4 acetylthiobutanyl CoA <=> 4 acetylthiobut 2 enoyl CoA + H2O | cytosol | - | COIDJP_06053 | -
R hydroxy acetylthio acyl CoA thioesterase  Acetylthio C40 | 3 Hydroxy 4 acetylthiobutanyl CoA + H2O => 3 Hydroxy 4 acetylthiobutanoic acid + CoA + H+ | cytosol | - | COIDJP_06125 | -

Subsystem: PHAs Metabolism